One subsystem of GCA_003697165.2 (dienerlab/2026_strain_course), a genome-scale metabolic model of an organism or community that the file does not name: 8 reactions and 1 gene.

reaction | equation | compartment | EC | gene rule | PMID
chitobiose N-acetylglucosaminohydrolase | H2O + Chitobiose → 2 N-Acetyl-D-glucosamine | cytosol | 3.2.1.52 | CP033092_2_2776 | -
beta-D-Galactosyl-1,4-beta-D-glucosylceramide N-acetylhexosaminohydrolase | H2O + GA2 → LacCer + N-Acetyl-D-chondrosamine | cytosol | 3.2.1.52 | CP033092_2_2776 | -
Trihexosylceramide N-acetylhexosaminohydrolase | H2O + Globoside → N-Acetyl-D-chondrosamine + Trihexosylceramide | cytosol | 3.2.1.52 | CP033092_2_2776 | -
N-Acetyl-D-galactosaminyl-(N-acetylneuraminyl)-D-galactosyl-D- glucosylceramide N-acetylhexosaminohydrolase | H2O + GM2 → N-Acetyl-D-chondrosamine + GM3 | cytosol | 3.2.1.52 | CP033092_2_2776 | -
chitobiose N-acetylglucosaminohydrolase | H2O + Chitobiose → 2 N-Acetyl-beta-D-glucosamine | cytosol | 3.2.1.52 | CP033092_2_2776 | -
beta-D-Galactosyl-1,4-beta-D-glucosylceramide N-acetylhexosaminohydrolase | H2O + GA2 → LacCer + N-Acetyl-beta-D-galactosamine | cytosol | 3.2.1.52 | CP033092_2_2776 | -
Trihexosylceramide N-acetylhexosaminohydrolase | H2O + Globoside → Trihexosylceramide + N-Acetyl-beta-D-galactosamine | cytosol | 3.2.1.52 | CP033092_2_2776 | -
N-Acetyl-D-galactosaminyl-(N-acetylneuraminyl)-D-galactosyl-D- glucosylceramide N-acetylhexosaminohydrolase | H2O + GM2 → GM3 + N-Acetyl-beta-D-galactosamine | cytosol | 3.2.1.52 | CP033092_2_2776 | -

Subsystem: chitin degradation II (Vibrio)